One subsystem of Generated by homology with MetaCyc database (JunGeng/Microbiota-D3), a genome-scale metabolic model of Bacteroides ovatus: 4 reactions and 6 genes.

- beta-D-galactopyranose <-> alpha-D-galactopyranose in the system. mutarotase;galactose-1-epimerase;Aldose 1-epimerase;aldose-1-epimerase (EC 5.1.3.3), encoded by Bovatus_RS01035 or Bovatus_RS01055 or Bovatus_RS17825. Rhea 28678.
- alpha-D-galactopyranose + ATP <-> ADP + alpha-D-galactose 1-phosphate + H+ in the system. galactokinase (EC 2.7.1.6), encoded by galK. Rhea 13556; KEGG R01092.
- UDP-alpha-D-glucose <-> UDP-alpha-D-galactose in the system. UDP-glucose 4-epimerase;UDP-galactose 4-epimerase;UDP-D-glucose/UDP-D-galactose 4-epimerase;UDP-glucose-4-epimerase (EC 5.1.3.2), encoded by galE. Rhea 22171; KEGG R00291.
- alpha-D-glucopyranose 1-phosphate <-> D-glucose-6-phosphate in the system. phosphoglucomutase;alpha-phosphoglucomutase (EC 5.4.2.2), encoded by Bovatus_RS07980. Rhea 23539; KEGG R00959.

Genes: galK, Bovatus_RS01035, Bovatus_RS01055, Bovatus_RS17825, galE, Bovatus_RS07980

Subsystem: D-galactose degradation I (Leloir pathway)